One subsystem of AGORA2 Bacillus cereus HuA2 3, a genome-scale metabolic model of Bacillus cereus HuA2 3, version 2.01: 36 reactions and 68 genes.

- H2O + Salicin 6-phosphate => 2-(Hydroxymethyl)phenol + D-Glucose 6-phosphate in the cytosol. 6-phospho-beta-glucosidase (EC 3.2.1.86), encoded by IG5_RS19150 or IG5_RS09285 or IG5_RS01345 or WP_000145770.1. MetaNetX MNXR68225.
- D-Glucose 6-phosphate <=> beta-D-glucose 6-phosphate in the cytosol. alpha-D-Glucose 6-phosphate ketol-isomerase (EC 5.3.1.9), encoded by WP_000103665.1 or IG5_RS00020. MetaNetX MNXR69084.
- beta-D-glucose 6-phosphate <=> D-Fructose 6-phosphate in the cytosol. beta-D-Glucose 6-phosphate ketol-isomerase (EC 5.3.1.9), encoded by IG5_RS00020 or WP_000103665.1. MetaNetX MNXR82946.
- ATP + D-Fructose 6-phosphate => ADP + D-Fructose 1,6-bisphosphate + H+ in the cytosol. Phosphofructokinase (EC 2.7.1.11), encoded by 1053202.3.5521_22.peg. MetaNetX MNXR102507.
- D-Fructose 1,6-bisphosphate <=> Dihydroxyacetone phosphate + Glyceraldehyde 3-phosphate in the cytosol. Fructose-Bisphosphate Aldolase (EC 4.1.2.13), encoded by 1053202.3.411_5.peg. Rhea 14732; KEGG R01068; MetaNetX MNXR99459.
- Dihydroxyacetone phosphate <=> Glyceraldehyde 3-phosphate in the cytosol. Triose-Phosphate Isomerase (EC 5.3.1.1), encoded by 1053202.3.208_45.peg. KEGG R01015; MetaNetX MNXR104918.
- Glyceraldehyde 3-phosphate + H2O + NADP+ => 3-Phospho-D-glycerate + 2 H+ + NADPH in the cytosol. glyceraldehyde-3-phosphate dehydrogenase (NADP+) irreversible, encoded by IG5_RS08810.
- 3-Phospho-D-glycerate + ATP <=> 3-Phospho-D-glyceroyl phosphate + ADP in the cytosol. Phosphoglycerate Kinase (EC 2.7.2.3), encoded by 1053202.3.209_30.peg. Rhea 14804; KEGG R01512; MetaNetX MNXR102538.
- 3-Phospho-D-glyceroyl phosphate <=> 2,3-bisphosphonato-D-glycerate(5-) + H+ in the cytosol. Diphosphoglyceromutase (EC 5.4.2.4), encoded by IG5_RS25470. MetaNetX MNXR97765.
- Glyceraldehyde 3-phosphate + NAD+ + phosphate <=> 3-Phospho-D-glyceroyl phosphate + H+ + NADH in the cytosol. Glyceraldehyde-3-Phosphate Dehydrogenase (EC 1.2.1.12, 1.2.1.59), encoded by 1053202.3.210_11.peg. Rhea 10303; KEGG R01061; MetaNetX MNXR100040.
- Glyceraldehyde 3-phosphate + NADP+ + phosphate <=> 3-Phospho-D-glyceroyl phosphate + H+ + NADPH in the cytosol. D-Glyceraldehyde-3-phosphate:NADP+ oxidoreductase(phosphorylating) (EC 1.2.1.13, 1.2.1.59), encoded by 1053202.3.1742_12.peg or 1053202.3.1832_12.peg or 1053202.3.5503_15.peg. MetaNetX MNXR50925.
- D-Glycerate 2-phosphate <=> 3-Phospho-D-glycerate in the cytosol. Phosphoglycerate Mutase (EC 5.4.2.1, 5.4.2.11, 5.4.2.12), encoded by 1053202.3.207_34.peg or 1053202.3.3308_33.peg. Rhea 15904; KEGG R01518; MetaNetX MNXR102547.
- D-Fructose 1,6-bisphosphate + H2O => D-Fructose 6-phosphate + phosphate in the cytosol. Fructose-Bisphosphatase (EC 3.1.3.11), encoded by 1053202.3.408_10.peg or 1053202.3.66_10.peg. MetaNetX MNXR99465.
- D-Glucose 6-phosphate <=> D-Fructose 6-phosphate in the cytosol. Glucose-6-Phosphate Isomerase (EC 5.3.1.9), encoded by 1053202.3.4_27.peg. MetaNetX MNXR102535.
- D-Glucose 1-phosphate <=> D-Glucose 6-phosphate in the cytosol. Phosphoglucomutase (EC 5.4.2.2, 5.4.2.5, 5.4.2.8), encoded by WP_001104199.1. KEGG R08639; MetaNetX MNXR102548.
- H2O + Salicin 6-phosphate => 2-(Hydroxymethyl)phenol + beta-D-glucose 6-phosphate in the cytosol. Salicin 6 phosphate glucohydrolase (EC 3.2.1.86), encoded by (WP_000145770.1 or IG5_RS01345 or IG5_RS19150 or IG5_RS09285) or (WP_000145770.1 or IG5_RS01345 or IG5_RS09285 or IG5_RS19150). MetaNetX MNXR54928.
- Arbutin 6-phosphate + H2O => D-Glucose 6-phosphate + Hydroquinone in the cytosol. Arbutin 6-phosphate glucohydrolase (EC 3.2.1.86), encoded by IG5_RS19150 or IG5_RS09285 or IG5_RS01345 or WP_000145770.1. MetaNetX MNXR80352.
- Arbutin 6-phosphate + H2O => beta-D-glucose 6-phosphate + Hydroquinone in the cytosol. Arbutin 6-phosphate glucohydrolase (EC 3.2.1.86), encoded by (IG5_RS19150 or IG5_RS09285 or WP_000145770.1 or IG5_RS01345) or (IG5_RS01345 or WP_000145770.1 or IG5_RS19150 or IG5_RS09285). MetaNetX MNXR79708.
- Ethanol + NAD+ <=> Acetaldehyde + H+ + NADH in the cytosol. alcohol dehydrogenase (ethanol) (EC 1.1.1.1, 1.1.1.71), encoded by (WP_001215030.1 or IG5_RS15375 or WP_001158487.1 or WP_000645240.1 or IG5_RS25975 or WP_016091118.1 or IG5_RS17245) or (WP_016091118.1 or WP_000645240.1 or IG5_RS25975 or IG5_RS17245 or WP_001158487.1 or IG5_RS15375 or WP_001215030.1). Rhea 25293; KEGG R00754; MetaNetX MNXR95725.
- Acetaldehyde + H2O + NAD+ => Acetate + 2 H+ + NADH in the cytosol. Aldehyde Dehydrogenase (Acetaldehyde, NAD) (EC 1.2.1.3, 1.2.1.5), encoded by WP_000716471.1 or IG5_RS10705 or IG5_RS09215 or WP_000227308.1 or WP_000028365.1 or IG5_RS21470. Rhea 25297; KEGG R00710; MetaNetX MNXR95749.
- Acetate + ATP + CoA => Acetyl-CoA + AMP + Diphosphate in the cytosol. Acetyl Coenzyme A Synthetase (EC 6.2.1.1), encoded by IG5_RS27415. Rhea 23179; KEGG R00235; MetaNetX MNXR95413.
- S-Acetyldihydrolipoamide + CoA <=> Acetyl-CoA + dihydrolipoamide in the cytosol. pyruvate dehydrogenase (dihydrolipoamide) reversible (EC 2.3.1.12), encoded by IG5_RS23970 or IG5_RS17795. MetaNetX MNXR55828.
- dihydrolipoamide + NAD+ => H+ + lipoamide + NADH in the cytosol. pyruvate dehydrogenase (dihydrolipoamide dehydrogenase) (EC 1.8.1.4), encoded by IG5_RS24945 or IG5_RS23965 or IG5_RS17790. MetaNetX MNXR55548.
- Acetaldehyde + Thiamine diphosphate <=> Hydroxy ethyl Thiamin diphosphate in the cytosol. Thiamin diphosphate carboxylase, encoded by IG5_RS16335 or IG5_RS16335. MetaNetX MNXR73687.
- D-Glyceraldehyde + H2O + NAD+ => D-glycerate + 2 H+ + NADH in the cytosol. aldehyde dehydrogenase D glyceraldehyde NAD, encoded by WP_000716471.1 or IG5_RS09215 or IG5_RS10705 or WP_000227308.1 or WP_000028365.1 or IG5_RS21470.
- 6-Phospho-beta-D-glucosyl-(1,4)-D-glucose + H2O => D-Glucose 6-phosphate + D-glucose in the cytosol. 6-phospho-beta-glucosidase (EC 3.2.1.86), encoded by (IG5_RS01345 or WP_000145770.1 or IG5_RS19150 or IG5_RS09285) or (WP_000145770.1 or IG5_RS01345 or IG5_RS19150 or IG5_RS09285). MetaNetX MNXR93692.
- ATP + D-glucose => ADP + D-Glucose 6-phosphate + H+ in the cytosol. Hexokinase (D-Glucose:ATP) (EC 2.7.1.1, 2.7.1.2), encoded by WP_000391709.1 or IG5_RS25450. Rhea 17828; KEGG R00299; MetaNetX MNXR100612.
- D-Glycerate 2-phosphate <=> H2O + Phosphoenolpyruvate in the cytosol. Enolase (EC 4.2.1.11), encoded by 1053202.3.206_3.peg. Rhea 10167; KEGG R00658; MetaNetX MNXR97932.
- ADP + H+ + Phosphoenolpyruvate => ATP + Pyruvate in the cytosol. Pyruvate Kinase (EC 2.7.1.40), encoded by 1053202.3.4153_36.peg or 1053202.3.5520_36.peg. Rhea 18160; KEGG R00200; MetaNetX MNXR103371.
- L-lactate + NAD+ <=> H+ + NADH + Pyruvate in the cytosol. L-Lactate Dehydrogenase (EC 1.1.1.27), encoded by (WP_000715319.1 or WP_000828231.1 or IG5_RS13645 or WP_000715347.1 or IG5_RS28450 or IG5_RS00490) or (IG5_RS28450 or IG5_RS00490 or WP_000715319.1 or WP_000828231.1 or WP_000715347.1 or IG5_RS13645). Rhea 23447; KEGG R00703; MetaNetX MNXR101040.
- ATP + H2O + Pyruvate => AMP + 2 H+ + Phosphoenolpyruvate + phosphate in the cytosol. phosphoenolpyruvate synthase (EC 2.7.9.2), encoded by WP_000094175.1 or IG5_RS19520. MetaNetX MNXR4414.
- ATP + D-Fructose 1-phosphate => ADP + D-Fructose 1,6-bisphosphate + H+ in the cytosol. fructose-1-phosphate kinase (EC 2.7.1.56), encoded by (IG5_RS22665 or WP_000640839.1) and unknown gene. MetaNetX MNXR2301.
- ATP + D-Glucose 1-phosphate + H+ => ADP alpha-D-glucoside(2-) + Diphosphate in the cytosol. glucose-1-phosphate adenylyltransferase (EC 2.7.7.27), encoded by (WP_000504178.1 or IG5_RS28440 or WP_000057608.1) and IG5_RS28435. MetaNetX MNXR33815.
- ATP + beta D-glucose => ADP + beta-D-glucose 6-phosphate + H+ in the cytosol. ATPD-glucose 6-phosphotransferase (EC 2.7.1.1), encoded by IG5_RS25450 or WP_000391709.1. MetaNetX MNXR5673.
- 3-Phospho-D-erythronate <=> H2O + Phosphoenol-4-deoxy-3-tetrulosonate in the cytosol. 3-Phospho-D-erythronate hydro-lyase, encoded by IG5_RS28365 or WP_000403448.1.
- ATP + D-Tagatose 6-phosphate => ADP + H+ + D-Tagatose 1,6-biphosphate in the cytosol. Phosphofructokinase (EC 2.7.1.11), encoded by ((IG5_RS22665 or WP_000640839.1) and unknown gene) or IG5_RS27085 or (IG5_RS02835 or IG5_RS02830 or WP_000148219.1) or WP_002092934.1. MetaNetX MNXR4173.

Genes: IG5_RS19150, IG5_RS09285, IG5_RS01345, WP_000145770.1, IG5_RS27415, WP_001215030.1, IG5_RS15375, WP_001158487.1, WP_000645240.1, IG5_RS25975, WP_016091118.1, IG5_RS17245, WP_000716471.1, IG5_RS10705, IG5_RS09215, WP_000227308.1, WP_000028365.1, IG5_RS21470, IG5_RS25470, IG5_RS08810, 1053202.3.206_3.peg, 1053202.3.411_5.peg, 1053202.3.408_10.peg, 1053202.3.66_10.peg, IG5_RS22665, WP_000640839.1, WP_000103665.1, IG5_RS00020, 1053202.3.210_11.peg, 1053202.3.1742_12.peg, 1053202.3.1832_12.peg, 1053202.3.5503_15.peg, WP_000504178.1, IG5_RS28440, WP_000057608.1, IG5_RS28435, WP_000391709.1, IG5_RS25450, WP_000715319.1, WP_000828231.1, IG5_RS13645, WP_000715347.1, IG5_RS28450, IG5_RS00490, IG5_RS23970, IG5_RS17795, IG5_RS24945, IG5_RS23965, IG5_RS17790, IG5_RS28365, WP_000403448.1, 1053202.3.5521_22.peg, IG5_RS27085, IG5_RS02835, IG5_RS02830, WP_000148219.1, WP_002092934.1, 1053202.3.4_27.peg, 1053202.3.209_30.peg, 1053202.3.207_34.peg, 1053202.3.3308_33.peg, WP_001104199.1, WP_000094175.1, IG5_RS19520, 1053202.3.4153_36.peg, 1053202.3.5520_36.peg, IG5_RS16335, 1053202.3.208_45.peg

Subsystem: Glycolysis/gluconeogenesis